Microbial metabolism in diverse environments - Lachnoclostridium phytofermentans
KEGG pathway cpy01120
Organism: Lachnoclostridium phytofermentans (Prokaryotes > Bacteria > Clostridia > Lachnoclostridium)
Projected from a reference pathway through KEGG orthologs, so not all of it need apply to this organism.
Class: Pathway map

[Pentose phosphate pathway, non-oxidative phase, fructose-6P => ribose-5P (module M00007, complete in this genome)]
1) D-Fructose 6-phosphate + D-Glyceraldehyde 3-phosphate <=> D-Erythrose 4-phosphate + D-Xylulose 5-phosphate (R01067, EC 2.2.1.1). Catalysed by transketolase: Cphy_0014.
2) D-Erythrose 4-phosphate + D-Fructose 6-phosphate <=> Sedoheptulose 7-phosphate + D-Glyceraldehyde 3-phosphate. Sedoheptulose 7-phosphate + D-Glyceraldehyde 3-phosphate <=> D-Erythrose 4-phosphate + D-Fructose 6-phosphate (R08575, EC 2.2.1.2). Catalysed by transaldolase: Cphy_0013.
3) Sedoheptulose 7-phosphate + D-Glyceraldehyde 3-phosphate <=> D-Ribose 5-phosphate + D-Xylulose 5-phosphate (R01641, EC 2.2.1.1). Catalysed by transketolase: Cphy_0014.
4) D-Xylulose 5-phosphate <=> D-Ribulose 5-phosphate. D-Ribulose 5-phosphate <=> D-Xylulose 5-phosphate (R01529, EC 5.1.3.1). Catalysed by ribulose-phosphate 3-epimerase: Cphy_2484.
5) D-Ribulose 5-phosphate <=> D-Ribose 5-phosphate. D-Ribose 5-phosphate <=> D-Ribulose 5-phosphate (R01056, EC 5.3.1.6). Catalysed by ribose 5-phosphate isomerase B: Cphy_3745.

[Galacturonate degradation, bacteria, galacturonate => pyruvate + glyceraldehyde-3P (module M00631, complete in this genome)]
1) D-Galacturonate <=> D-Tagaturonate (R01983, EC 5.3.1.12). Catalysed by glucuronate isomerase: Cphy_2743.
2) D-Tagaturonate <=> D-Altronate. D-Altronate + NAD+ <=> D-Tagaturonate + NADH + H+ (R02555, EC 1.1.1.58). Catalysed by tagaturonate reductase: Cphy_2741.
3) D-Altronate <=> 2-Dehydro-3-deoxy-D-gluconate. D-Altronate <=> 2-Dehydro-3-deoxy-D-gluconate + H2O (R01540, EC 4.2.1.7). Catalysed by altronate hydrolase: Cphy_2740.
4) 2-Dehydro-3-deoxy-D-gluconate <=> 2-Dehydro-3-deoxy-6-phospho-D-gluconate. ATP + 2-Dehydro-3-deoxy-D-gluconate <=> ADP + 2-Dehydro-3-deoxy-6-phospho-D-gluconate (R01541, EC 2.7.1.45). Catalysed by 2-dehydro-3-deoxygluconokinase: Cphy_0227, Cphy_2739.
5) 2-Dehydro-3-deoxy-6-phospho-D-gluconate <=> Pyruvate + D-Glyceraldehyde 3-phosphate. 2-Dehydro-3-deoxy-6-phospho-D-gluconate <=> D-Glyceraldehyde 3-phosphate + Pyruvate (R05605, EC 4.1.2.14). Catalysed by 2-dehydro-3-deoxyphosphogluconate aldolase / (4S)-4-hydroxy-2-oxoglutarate aldolase: Cphy_0054.

[Phosphate acetyltransferase-acetate kinase pathway, acetyl-CoA => acetate (module M00579, complete in this genome)]
1) Acetyl-CoA <=> Acetyl phosphate. Acetyl-CoA + Orthophosphate <=> CoA + Acetyl phosphate (R00230, EC 2.3.1.8). Catalysed by phosphate acetyltransferase: Cphy_1326.
2) Acetyl phosphate <=> Acetate. ATP + Acetate <=> ADP + Acetyl phosphate (R00315, EC 2.7.2.1). Catalysed by acetate kinase: Cphy_1327.

[Reductive pentose phosphate cycle (Calvin cycle) (module M00165, partly present)]
1) CO2 + D-Ribulose 1,5-bisphosphate <=> 3-Phospho-D-glycerate. Reaction R00024. No gene is listed for this step.
2) 3-Phospho-D-glycerate <=> 3-Phospho-D-glyceroyl phosphate. ATP + 3-Phospho-D-glycerate <=> ADP + 3-Phospho-D-glyceroyl phosphate (R01512, EC 2.7.2.3). Catalysed by phosphoglycerate kinase: Cphy_2875.
3) 3-Phospho-D-glyceroyl phosphate <=> D-Glyceraldehyde 3-phosphate. D-Glyceraldehyde 3-phosphate + Orthophosphate + NAD+ <=> 3-Phospho-D-glyceroyl phosphate + NADH + H+ (R01061, EC 1.2.1.12). Catalysed by glyceraldehyde 3-phosphate dehydrogenase (phosphorylating): Cphy_2229, Cphy_2876.
4) D-Glyceraldehyde 3-phosphate <=> Glycerone phosphate (R01015, EC 5.3.1.1). Catalysed by triosephosphate isomerase (TIM): Cphy_2874.
5) D-Glyceraldehyde 3-phosphate + Glycerone phosphate <=> D-Fructose 1,6-bisphosphate. D-Fructose 1,6-bisphosphate <=> Glycerone phosphate + D-Glyceraldehyde 3-phosphate (R01068, EC 4.1.2.13). Catalysed by fructose-bisphosphate aldolase, class II: Cphy_3683.
6) D-Fructose 1,6-bisphosphate <=> D-Fructose 6-phosphate. Reaction R00762. No gene is listed for this step.
7) D-Fructose 6-phosphate + D-Glyceraldehyde 3-phosphate <=> D-Erythrose 4-phosphate + D-Xylulose 5-phosphate. Reaction R01067 (Cphy_0014), as in step 1 of module M00007.
8) D-Erythrose 4-phosphate + Glycerone phosphate <=> Sedoheptulose 1,7-bisphosphate. Sedoheptulose 1,7-bisphosphate <=> Glycerone phosphate + D-Erythrose 4-phosphate (R01829, EC 4.1.2.13). Catalysed by fructose-bisphosphate aldolase, class II: Cphy_3683.
9) From the product of step 7: D-Erythrose 4-phosphate + D-Fructose 6-phosphate <=> Sedoheptulose 7-phosphate + D-Glyceraldehyde 3-phosphate. Reaction R08575 (Cphy_0013), as in step 2 of module M00007.
10) From the product of step 8: Sedoheptulose 1,7-bisphosphate <=> Sedoheptulose 7-phosphate. Reaction R01845. No gene is listed for this step.
11) Sedoheptulose 7-phosphate + D-Glyceraldehyde 3-phosphate <=> D-Ribose 5-phosphate + D-Xylulose 5-phosphate. Reaction R01641 (Cphy_0014), as in step 3 of module M00007.
12) D-Ribose 5-phosphate <=> D-Ribulose 5-phosphate. Reaction R01056 (Cphy_3745), as in step 5 of module M00007.
13) From the product of step 11: D-Xylulose 5-phosphate <=> D-Ribulose 5-phosphate. Reaction R01529 (Cphy_2484), as in step 4 of module M00007.
14) D-Ribulose 5-phosphate <=> D-Ribulose 1,5-bisphosphate. Reaction R01523. No gene is listed for this step.

[Pentose phosphate pathway (Pentose phosphate cycle) (module M00004, partly present)]
1) beta-D-Glucose 6-phosphate <=> D-Glucono-1,5-lactone 6-phosphate. Reaction R02736 or R10907. No gene is listed for this step.
2) D-Glucono-1,5-lactone 6-phosphate <=> 6-Phospho-D-gluconate. D-Glucono-1,5-lactone 6-phosphate + H2O <=> 6-Phospho-D-gluconate (R02035, EC 3.1.1.31). Catalysed by 6-phosphogluconolactonase: Cphy_1704, Cphy_1746.
3) 6-Phospho-D-gluconate <=> D-Ribulose 5-phosphate. Reaction R01528 or R10221. No gene is listed for this step.
4) D-Ribulose 5-phosphate <=> D-Xylulose 5-phosphate. Reaction R01529 (Cphy_2484), as in step 4 of module M00007.
5) From the product of step 3: D-Ribulose 5-phosphate <=> D-Ribose 5-phosphate. Reaction R01056 (Cphy_3745), as in step 5 of module M00007.
6) D-Ribose 5-phosphate + D-Xylulose 5-phosphate <=> Sedoheptulose 7-phosphate + D-Glyceraldehyde 3-phosphate. Reaction R01641 (Cphy_0014), as in step 3 of module M00007.
7) Sedoheptulose 7-phosphate + D-Glyceraldehyde 3-phosphate <=> D-Erythrose 4-phosphate + D-Fructose 6-phosphate. Reaction R08575 (Cphy_0013), as in step 2 of module M00007.
8) D-Erythrose 4-phosphate + D-Xylulose 5-phosphate <=> D-Fructose 6-phosphate + D-Glyceraldehyde 3-phosphate. Reaction R01067 (Cphy_0014), as in step 1 of module M00007.
9) D-Fructose 6-phosphate <=> alpha-D-Glucose 6-phosphate. alpha-D-Glucose 6-phosphate <=> D-Fructose 6-phosphate (R13199, EC 5.3.1.9). Catalysed by glucose-6-phosphate isomerase: Cphy_0419.
10) alpha-D-Glucose 6-phosphate <=> beta-D-Glucose 6-phosphate (R02739, EC 5.3.1.9). Catalysed by glucose-6-phosphate isomerase: Cphy_0419.

[Further reactions]
- Acetyl-CoA <=> Malonyl-CoA. ATP + Acetyl-CoA + HCO3- <=> ADP + Orthophosphate + Malonyl-CoA (R00742, EC 6.4.1.2). Catalysed by acetyl-CoA carboxylase, biotin carboxylase subunit: Cphy_0521; acetyl-CoA carboxylase carboxyl transferase subunit alpha: Cphy_0523; acetyl-CoA carboxylase carboxyl transferase subunit beta: Cphy_0522; acetyl-CoA carboxylase biotin carboxyl carrier protein: Cphy_0519.
- Fumarate <=> (S)-Malate. (S)-Malate <=> Fumarate + H2O (R01082, EC 4.2.1.2). Catalysed by fumarate hydratase subunit alpha: Cphy_0007; fumarate hydratase subunit beta: Cphy_0008.
- Acetaldehyde <=> Acetyl-CoA. Acetaldehyde + CoA + NAD+ <=> Acetyl-CoA + NADH + H+ (R00228, EC 1.2.1.10). Catalysed by acetaldehyde dehydrogenase (acetylating): Cphy_1428, Cphy_2642; acetaldehyde dehydrogenase / alcohol dehydrogenase: Cphy_3925.
- Acetyl-CoA <=> Pyruvate. 2 Reduced ferredoxin + Acetyl-CoA + CO2 + 2 H+ <=> 2 Oxidized ferredoxin + Pyruvate + CoA (R01196, EC 1.2.7.1, 1.2.7.11). Catalysed by 2-oxoglutarate/2-oxoacid ferredoxin oxidoreductase subunit alpha: Cphy_3123; 2-oxoglutarate/2-oxoacid ferredoxin oxidoreductase subunit beta: Cphy_3122; pyruvate-ferredoxin/flavodoxin oxidoreductase: Cphy_0603, Cphy_3558.
- Acetyl-CoA <=> Pyruvate. Pyruvate + CoA + Oxidized flavodoxin <=> Acetyl-CoA + CO2 + Reduced flavodoxin (R10866, EC 1.2.8.1). Catalysed by pyruvate-ferredoxin/flavodoxin oxidoreductase: Cphy_0603, Cphy_3558.
- Pyruvate <=> Phosphoenolpyruvate. ATP + Pyruvate + Orthophosphate <=> AMP + Phosphoenolpyruvate + Diphosphate (R00206, EC 2.7.9.1). Catalysed by pyruvate, orthophosphate dikinase: Cphy_0651.
- Succinyl-CoA <=> 2-Oxoglutarate. 2 Reduced ferredoxin + Succinyl-CoA + CO2 + 2 H+ <=> 2 Oxidized ferredoxin + 2-Oxoglutarate + CoA (R01197, EC 1.2.7.11, 1.2.7.3). Catalysed by 2-oxoglutarate/2-oxoacid ferredoxin oxidoreductase subunit alpha: Cphy_3123; 2-oxoglutarate/2-oxoacid ferredoxin oxidoreductase subunit beta: Cphy_3122.
- Oxaloacetate + Acetyl-CoA <=> Citrate. Citrate + CoA <=> Acetyl-CoA + H2O + Oxaloacetate (R00351, EC 2.3.3.3, 2.3.3.5). Catalysed by 2-methylcitrate synthase: Cphy_3834; citrate (Re)-synthase: Cphy_3097.
- 2-Oxoglutarate <=> L-Glutamate. L-Glutamate + NADP+ + H2O <=> 2-Oxoglutarate + Ammonia + NADPH + H+ (R00248, EC 1.4.1.13, 1.4.1.4). Catalysed by glutamate dehydrogenase (NADP+): Cphy_0826; glutamate synthase (NADPH) small chain: Cphy_2934, Cphy_3412.
- Glycine <=> L-Serine. 5,10-Methylenetetrahydrofolate + Glycine + H2O <=> Tetrahydrofolate + L-Serine (R00945, EC 2.1.2.1). Catalysed by glycine hydroxymethyltransferase: Cphy_3274.
- D-Glycerate <=> 2-Phospho-D-glycerate. D-Glycerate + ATP <=> 2-Phospho-D-glycerate + ADP (R08572, EC 2.7.1.165). Catalysed by glycerate 2-kinase: Cphy_2103.
- 2-Phospho-D-glycerate <=> Phosphoenolpyruvate. 2-Phospho-D-glycerate <=> Phosphoenolpyruvate + H2O (R00658, EC 4.2.1.11). Catalysed by enolase 1/2/3: Cphy_3001.
- Phenylacetic acid <=> Phenylacetyl-CoA. ATP + Phenylacetic acid + CoA <=> AMP + Diphosphate + Phenylacetyl-CoA (R02539, EC 6.2.1.30). Catalysed by phenylacetate-CoA ligase: Cphy_3083, Cphy_3091.
- Formate + Tetrahydrofolate <=> 10-Formyltetrahydrofolate. Tetrahydrofolate + Formate + ATP <=> ADP + Orthophosphate + 10-Formyltetrahydrofolate (R00943, EC 6.3.4.3). Catalysed by formate--tetrahydrofolate ligase: Cphy_2752.
- 10-Formyltetrahydrofolate <=> 5,10-Methenyltetrahydrofolate. 5,10-Methenyltetrahydrofolate + H2O <=> 10-Formyltetrahydrofolate + H+ (R01655, EC 3.5.4.9). Catalysed by methylenetetrahydrofolate dehydrogenase (NADP+) / methenyltetrahydrofolate cyclohydrolase: Cphy_2456.
- 5,10-Methenyltetrahydrofolate <=> 5,10-Methylenetetrahydrofolate. 5,10-Methylenetetrahydrofolate + NADP+ <=> 5,10-Methenyltetrahydrofolate + NADPH (R01220, EC 1.5.1.5). Catalysed by methylenetetrahydrofolate dehydrogenase (NADP+) / methenyltetrahydrofolate cyclohydrolase: Cphy_2456.
- 5,10-Methylenetetrahydrofolate <=> 5-Methyltetrahydrofolate. 5-Methyltetrahydrofolate + NAD+ <=> 5,10-Methylenetetrahydrofolate + NADH + H+ (R07168, EC 1.5.1.54). Catalysed by methylenetetrahydrofolate reductase (NADH): Cphy_3110.
- L-Aspartate <=> 4-Phospho-L-aspartate. ATP + L-Aspartate <=> ADP + 4-Phospho-L-aspartate (R00480, EC 2.7.2.4). Catalysed by aspartate kinase: Cphy_2352, Cphy_3600.
- 4-Phospho-L-aspartate <=> L-Aspartate 4-semialdehyde. L-Aspartate 4-semialdehyde + Orthophosphate + NADP+ <=> 4-Phospho-L-aspartate + NADPH + H+ (R02291, EC 1.2.1.11). Catalysed by aspartate-semialdehyde dehydrogenase: Cphy_0426.
- L-Ribulose 5-phosphate <=> D-Xylulose 5-phosphate (R05850, EC 5.1.3.4). Catalysed by L-ribulose-5-phosphate 4-epimerase: Cphy_3928.
- D-Fructose 6-phosphate <=> D-Fructose 1,6-bisphosphate. ATP + D-Fructose 6-phosphate <=> ADP + D-Fructose 1,6-bisphosphate (R00756, EC 2.7.1.11). Catalysed by 6-phosphofructokinase 1: Cphy_0336; ATP-dependent phosphofructokinase / diphosphate-dependent phosphofructokinase: Cphy_3345.
- Oxaloacetate <=> Phosphoenolpyruvate. ATP + Oxaloacetate <=> ADP + Phosphoenolpyruvate + CO2 (R00341, EC 4.1.1.49). Catalysed by phosphoenolpyruvate carboxykinase (ATP): Cphy_3853.
- Sulfate <=> Adenylyl sulfate. ATP + Sulfate <=> Diphosphate + Adenylyl sulfate (R00529, EC 2.7.7.4). Catalysed by sulfate adenylyltransferase subunit 1: Cphy_1833; sulfate adenylyltransferase subunit 2: Cphy_1832.
- Sulfite <=> Hydrogen sulfide. Hydrogen sulfide + 3 NADP+ + 3 H2O <=> Sulfite + 3 NADPH + 3 H+ (R00858, EC 1.8.1.2). Catalysed by anaerobic sulfite reductase subunit C: Cphy_1825.
- Adenylyl sulfate <=> Sulfite. AMP + Sulfite + FAD <=> Adenylyl sulfate + FADH2 (R08553, EC 1.8.99.2). Catalysed by adenylylsulfate reductase, subunit A: Cphy_1830; adenylylsulfate reductase, subunit B: Cphy_1831.
- Acetaldehyde <=> Acetate. Acetaldehyde + NAD+ + H2O <=> Acetate + NADH + H+ (R00710, EC 1.2.1.3). Catalysed by aldehyde dehydrogenase (NAD+): Cphy_0958, Cphy_3041.
- Pyruvate <=> Phosphoenolpyruvate. ATP + Pyruvate <=> ADP + Phosphoenolpyruvate (R00200, EC 2.7.1.40). Catalysed by pyruvate kinase: Cphy_0741, Cphy_2900.
- Pyruvate <=> Acetyl-CoA. Pyruvate + CoA + NAD+ <=> Acetyl-CoA + CO2 + NADH + H+ (R00209, EC 1.2.1.104). Catalysed by dihydrolipoyl dehydrogenase: Cphy_1543.
- Pyruvate <=> Acetyl-CoA. Acetyl-CoA + Formate <=> CoA + Pyruvate (R00212, EC 2.3.1.54). Catalysed by formate C-acetyltransferase: Cphy_2823.
- L-Glutamate <=> L-Glutamine. 2 L-Glutamate + NADP+ <=> L-Glutamine + 2-Oxoglutarate + NADPH + H+ (R00114, EC 1.4.1.13). Catalysed by glutamate synthase (NADPH) small chain: Cphy_2934, Cphy_3412.
- 2-Oxoglutarate <=> Succinyl-CoA. 2-Oxoglutarate + CoA + NAD+ <=> Succinyl-CoA + CO2 + NADH + H+ (R08549, EC 1.2.1.105). Catalysed by dihydrolipoyl dehydrogenase: Cphy_1543.
- L-Glutamate <=> L-Glutamyl-tRNA(Glu). tRNA(Glu) + L-Glutamate + ATP <=> L-Glutamyl-tRNA(Glu) + Diphosphate + AMP (R05578, EC 6.1.1.17, 6.1.1.24). Catalysed by glutamyl-tRNA synthetase: Cphy_0221.
- L-Glutamyl-tRNA(Glu) <=> (S)-4-Amino-5-oxopentanoate. L-Glutamyl-tRNA(Glu) + NADPH + H+ <=> (S)-4-Amino-5-oxopentanoate + tRNA(Glu) + NADP+ (R04109, EC 1.2.1.70). Catalysed by glutamyl-tRNA reductase: Cphy_1368, Cphy_1784.
- (S)-4-Amino-5-oxopentanoate <=> 5-Aminolevulinate. 5-Aminolevulinate <=> (S)-4-Amino-5-oxopentanoate (R02272, EC 5.4.3.8). Catalysed by glutamate-1-semialdehyde 2,1-aminomutase: Cphy_1373, Cphy_1789.
- 5-Aminolevulinate <=> Porphobilinogen. 2 5-Aminolevulinate <=> Porphobilinogen + 2 H2O (R00036, EC 4.2.1.24). Catalysed by porphobilinogen synthase: Cphy_1372, Cphy_1788.
- Porphobilinogen <=> Hydroxymethylbilane. 4 Porphobilinogen + H2O <=> Hydroxymethylbilane + 4 Ammonia (R00084, EC 2.5.1.61). Catalysed by hydroxymethylbilane synthase: Cphy_1370, Cphy_1786.
- Hydroxymethylbilane <=> Uroporphyrinogen III. Hydroxymethylbilane <=> Uroporphyrinogen III + H2O (R03165, EC 4.2.1.75). Catalysed by uroporphyrinogen III methyltransferase / synthase: Cphy_1371, Cphy_1787.
- Uroporphyrinogen III <=> Precorrin 2. 2 S-Adenosyl-L-methionine + Uroporphyrinogen III <=> 2 S-Adenosyl-L-homocysteine + Precorrin 2 (R03194, EC 2.1.1.107). Catalysed by uroporphyrinogen III methyltransferase / synthase: Cphy_1371, Cphy_1787.
- Isocitrate <=> 2-Oxoglutarate. Isocitrate + NAD+ <=> 2-Oxoglutarate + CO2 + NADH + H+ (R00709, EC 1.1.1.41). Catalysed by isocitrate dehydrogenase (NAD+): Cphy_3096.
- 3-Phospho-D-glycerate <=> 3-Phosphonooxypyruvate. 3-Phospho-D-glycerate + NAD+ <=> 3-Phosphonooxypyruvate + NADH + H+ (R01513, EC 1.1.1.95). Catalysed by D-3-phosphoglycerate dehydrogenase / 2-oxoglutarate reductase: Cphy_1465, Cphy_3382.
- D-Glyceraldehyde 3-phosphate <=> 3-Phospho-D-glycerate. D-Glyceraldehyde 3-phosphate + NADP+ + H2O <=> 3-Phospho-D-glycerate + NADPH + H+ (R01058, EC 1.2.1.9). Catalysed by glyceraldehyde-3-phosphate dehydrogenase (NADP+): Cphy_2418.
- Glycerone phosphate <=> Methylglyoxal. Glycerone phosphate <=> Methylglyoxal + Orthophosphate (R01016, EC 4.2.3.3). Catalysed by methylglyoxal synthase: Cphy_2367, Cphy_3100.
- D-Fructose 6-phosphate <=> D-Fructose 1,6-bisphosphate. Diphosphate + D-Fructose 6-phosphate <=> Orthophosphate + D-Fructose 1,6-bisphosphate (R00764, EC 2.7.1.90). Catalysed by ATP-dependent phosphofructokinase / diphosphate-dependent phosphofructokinase: Cphy_3345.
- D-Ribose 5-phosphate <=> 5-Phospho-alpha-D-ribose 1-diphosphate. ATP + D-Ribose 5-phosphate <=> AMP + 5-Phospho-alpha-D-ribose 1-diphosphate (R01049, EC 2.7.6.1). Catalysed by ribose-phosphate pyrophosphokinase: Cphy_0104, Cphy_2395.
- Glutaconyl-1-CoA <=> Crotonoyl-CoA. Glutaconyl-1-CoA <=> Crotonoyl-CoA + CO2 (R03028, EC 1.3.8.6, 7.2.4.5). Catalysed by carboxybiotin decarboxylase: Cphy_1925, Cphy_2434; glutaconyl-CoA/methylmalonyl-CoA decarboxylase subunit gamma: Cphy_2435; glutaconyl-CoA/methylmalonyl-CoA decarboxylase subunit delta: Cphy_2436.
- L-Serine <=> O-Acetyl-L-serine. L-Serine + Acetyl-CoA <=> O-Acetyl-L-serine + CoA (R00586, EC 2.3.1.30). Catalysed by serine O-acetyltransferase: Cphy_3325.
- Hydrogen sulfide + O-Acetyl-L-serine <=> Acetate + L-Cysteine. O-Acetyl-L-serine + Hydrogen sulfide <=> L-Cysteine + Acetate (R00897, EC 2.5.1.47). Catalysed by cysteine synthase: Cphy_0011, Cphy_1228.
- L-Serine <=> 5,10-Methylenetetrahydromethanopterin. L-Serine + 5,6,7,8-Tetrahydromethanopterin <=> 5,10-Methylenetetrahydromethanopterin + Glycine + H2O (R09099, EC 2.1.2.1). Catalysed by glycine hydroxymethyltransferase: Cphy_3274.
- 2-Phospho-D-glycerate <=> 3-Phospho-D-glycerate (R01518, EC 5.4.2.11, 5.4.2.12). Catalysed by 2,3-bisphosphoglycerate-dependent phosphoglycerate mutase: Cphy_2651, Cphy_3303; 2,3-bisphosphoglycerate-independent phosphoglycerate mutase: Cphy_2868.
- alpha-D-Glucose 6-phosphate <=> beta-D-Fructose 6-phosphate (R02740, EC 5.3.1.9). Catalysed by glucose-6-phosphate isomerase: Cphy_0419.
- L-Aspartate 4-semialdehyde <=> (2S,4S)-4-Hydroxy-2,3,4,5-tetrahydrodipicolinate. L-Aspartate 4-semialdehyde + Pyruvate <=> (2S,4S)-4-Hydroxy-2,3,4,5-tetrahydrodipicolinate + H2O (R10147, EC 4.3.3.7). Catalysed by 4-hydroxy-tetrahydrodipicolinate synthase: Cphy_3482.
- Urea <=> HCO3- + Ammonia. Urea + 2 H2O <=> HCO3- + 2 Ammonia (R13420, EC 3.5.1.5). Catalysed by urease subunit alpha: Cphy_0687; urease subunit beta: Cphy_0688; urease subunit gamma: Cphy_0689.
- Ammonia <=> L-Glutamine. ATP + L-Glutamate + Ammonia <=> ADP + Orthophosphate + L-Glutamine (R00253, EC 6.3.1.2). Catalysed by glutamine synthetase: Cphy_0628, Cphy_3374.
- 3'-Phosphoadenylyl sulfate <=> Adenylyl sulfate. 3'-Phosphoadenylyl sulfate + H2O <=> Adenylyl sulfate + Orthophosphate (R00508, EC 3.1.3.7). Catalysed by bifunctional oligoribonuclease and PAP phosphatase NrnA: Cphy_2772.
- Hydrogen sulfide <=> Sulfite. Sulfite + 3 NADH + 3 H+ <=> Hydrogen sulfide + 3 NAD+ + 3 H2O (R10146). Catalysed by anaerobic sulfite reductase subunit C: Cphy_1825.
- Thiosulfate <=> Sulfite. Thiosulfate + Cyanide ion <=> Sulfite + Thiocyanate (R01931, EC 2.8.1.1). Catalysed by thiosulfate sulfurtransferase: Cphy_1869.
- Carbamoyl phosphate <=> Ammonia + CO2. ATP + Ammonia + HCO3- <=> ADP + Carbamoyl phosphate + H2O (R00150, EC 2.7.2.2). Catalysed by carbamate kinase: Cphy_3101.
- UDP-glucose <=> UDP-glucuronate. UDP-glucose + H2O + 2 NAD+ <=> UDP-glucuronate + 2 NADH + 2 H+ (R00286, EC 1.1.1.22). Catalysed by UDPglucose 6-dehydrogenase: Cphy_1210.
- (R)-Lactate <=> Pyruvate. (R)-Lactate + NAD+ <=> Pyruvate + NADH + H+ (R00704, EC 1.1.1.28). Catalysed by D-lactate dehydrogenase: Cphy_1923.
- Ethanol <=> Acetaldehyde. Ethanol + NAD+ <=> Acetaldehyde + NADH + H+ (R00754, EC 1.1.1.1). Catalysed by acetaldehyde dehydrogenase / alcohol dehydrogenase: Cphy_3925.
- D-Fructose 1-phosphate <=> Glycerone phosphate. D-Fructose 1-phosphate <=> Glycerone phosphate + D-Glyceraldehyde (R02568, EC 4.1.2.13). Catalysed by fructose-bisphosphate aldolase, class II: Cphy_3683.
- alpha-D-Glucose <=> beta-D-Glucose (R01602, EC 5.1.3.3). Catalysed by aldose 1-epimerase: Cphy_0556, Cphy_2660.
- beta-D-Glucose <=> beta-D-Glucose 6-phosphate. ATP + beta-D-Glucose <=> ADP + beta-D-Glucose 6-phosphate (R01600, EC 2.7.1.2). Catalysed by glucokinase: Cphy_0329.
- alpha-D-Glucose <=> alpha-D-Glucose 6-phosphate. ATP + alpha-D-Glucose <=> ADP + alpha-D-Glucose 6-phosphate (R01786, EC 2.7.1.2). Catalysed by glucokinase: Cphy_0329.
- D-Glucose 1-phosphate <=> alpha-D-Glucose 6-phosphate (R00959, EC 5.4.2.2). Catalysed by phosphoglucomutase: Cphy_2261.
- Butanal <=> Butanoyl-CoA. Butanal + CoA + NAD+ <=> Butanoyl-CoA + NADH + H+ (R01172, EC 1.2.1.10). Catalysed by acetaldehyde dehydrogenase (acetylating): Cphy_1428, Cphy_2642; acetaldehyde dehydrogenase / alcohol dehydrogenase: Cphy_3925.
- Butanoyl-CoA <=> Crotonoyl-CoA. Butanoyl-CoA + NAD+ <=> Crotonoyl-CoA + NADH + H+ (R01171, EC 1.3.1.44). Catalysed by enoyl-[acyl-carrier protein] reductase / trans-2-enoyl-CoA reductase (NAD+): Cphy_1286.
- D-Glucuronate <=> D-Fructuronate (R01482, EC 5.3.1.12). Catalysed by glucuronate isomerase: Cphy_2743.
- O-Phospho-L-homoserine <=> L-Threonine. O-Phospho-L-homoserine + H2O <=> L-Threonine + Orthophosphate (R01466, EC 4.2.3.1). Catalysed by threonine synthase: Cphy_3511.
- L-Threonine <=> Glycine. L-Threonine <=> Glycine + Acetaldehyde (R00751, EC 4.1.2.48). Catalysed by threonine aldolase: Cphy_2181.
- L-Homoserine <=> L-Aspartate 4-semialdehyde. L-Homoserine + NAD+ <=> L-Aspartate 4-semialdehyde + NADH + H+ (R01773, EC 1.1.1.3). Catalysed by homoserine dehydrogenase: Cphy_3603.
- L-Homoserine <=> L-Aspartate 4-semialdehyde. L-Homoserine + NADP+ <=> L-Aspartate 4-semialdehyde + NADPH + H+ (R01775, EC 1.1.1.3). Catalysed by homoserine dehydrogenase: Cphy_3603.
- L-Homoserine <=> O-Succinyl-L-homoserine. Succinyl-CoA + L-Homoserine <=> CoA + O-Succinyl-L-homoserine (R01777, EC 2.3.1.46). Catalysed by homoserine O-succinyltransferase/O-acetyltransferase: Cphy_2925.
- Pectin <=> Pectate. Pectin + n H2O <=> n Methanol + Pectate (R02362, EC 3.1.1.11). Catalysed by pectinesterase: Cphy_1301.
- Digalacturonate <=> D-Galacturonate. Digalacturonate + H2O <=> 2 D-Galacturonate (R07413, EC 3.2.1.67). Catalysed by galacturan 1,4-alpha-galacturonidase: Cphy_2848, Cphy_3396.
- Pectate <=> 4-(4-Deoxy-alpha-D-gluc-4-enuronosyl)-D-galacturonate. Pectate <=> 4-(4-Deoxy-alpha-D-gluc-4-enuronosyl)-D-galacturonate + Pectate (R02361, EC 4.2.2.9). Catalysed by pectate disaccharide-lyase: Cphy_3869.
- L-Rhamnose <=> L-Rhamnulose (R02437, EC 5.3.1.14). Catalysed by L-rhamnose isomerase: Cphy_1147.
- L-Rhamnulose <=> L-Rhamnulose 1-phosphate. ATP + L-Rhamnulose <=> ADP + L-Rhamnulose 1-phosphate (R03014, EC 2.7.1.5). Catalysed by rhamnulokinase: Cphy_1146, Cphy_3154.
- (S)-Lactate <=> Pyruvate. (S)-Lactate + NAD+ <=> Pyruvate + NADH + H+ (R00703, EC 1.1.1.27). Catalysed by L-lactate dehydrogenase: Cphy_1117, Cphy_1232.
- D-Mannonate <=> D-Fructuronate. D-Mannonate + NAD+ <=> D-Fructuronate + NADH + H+ (R02454, EC 1.1.1.57). Catalysed by fructuronate reductase: Cphy_1062.
- LL-2,6-Diaminoheptanedioate <=> meso-2,6-Diaminoheptanedioate (R02735, EC 5.1.1.7). Catalysed by diaminopimelate epimerase: Cphy_0630, Cphy_2337.
- meso-2,6-Diaminoheptanedioate <=> L-Lysine. meso-2,6-Diaminoheptanedioate <=> L-Lysine + CO2 (R00451, EC 4.1.1.20). Catalysed by diaminopimelate decarboxylase: Cphy_0302.
- L-Fucose <=> L-Fuculose (R03163, EC 5.3.1.25, 5.3.1.3). Catalysed by L-fucose/D-arabinose isomerase: Cphy_3155.
- L-Fuculose 1-phosphate <=> (S)-Lactaldehyde + Glycerone phosphate. L-Fuculose 1-phosphate <=> Glycerone phosphate + (S)-Lactaldehyde (R02262, EC 4.1.2.17). Catalysed by L-fuculose-phosphate aldolase: Cphy_1177.
- Butanal <=> 1-Butanol. Butanal + NADH + H+ <=> 1-Butanol + NAD+ (R03544, EC 1.1.1.-). Catalysed by butanol dehydrogenase: Cphy_2463.
- Butanal <=> 1-Butanol. Butanal + NADPH + H+ <=> 1-Butanol + NADP+ (R03545, EC 1.1.1.-). Catalysed by butanol dehydrogenase: Cphy_2463.
- D-Allose 6-phosphate <=> D-Allulose 6-phosphate (R09030, EC 5.3.1.6). Catalysed by ribose 5-phosphate isomerase B: Cphy_3745.
- O-Phospho-L-serine <=> 3-Phosphonooxypyruvate. O-Phospho-L-serine + 2-Oxoglutarate <=> 3-Phosphonooxypyruvate + L-Glutamate (R04173, EC 2.6.1.52). Catalysed by phosphoserine aminotransferase: Cphy_3383.
- 2,3,4,5-Tetrahydrodipicolinate <=> (2S,4S)-4-Hydroxy-2,3,4,5-tetrahydrodipicolinate. 2,3,4,5-Tetrahydrodipicolinate + NAD+ + H2O <=> (2S,4S)-4-Hydroxy-2,3,4,5-tetrahydrodipicolinate + NADH + H+ (R04198, EC 1.17.1.8). Catalysed by 4-hydroxy-tetrahydrodipicolinate reductase: Cphy_3481.
- 2,3,4,5-Tetrahydrodipicolinate <=> (2S,4S)-4-Hydroxy-2,3,4,5-tetrahydrodipicolinate. 2,3,4,5-Tetrahydrodipicolinate + NADP+ + H2O <=> (2S,4S)-4-Hydroxy-2,3,4,5-tetrahydrodipicolinate + NADPH + H+ (R04199, EC 1.17.1.8). Catalysed by 4-hydroxy-tetrahydrodipicolinate reductase: Cphy_3481.
- N-Succinyl-LL-2,6-diaminoheptanedioate <=> N-Succinyl-2-L-amino-6-oxoheptanedioate. N-Succinyl-LL-2,6-diaminoheptanedioate + 2-Oxoglutarate <=> N-Succinyl-2-L-amino-6-oxoheptanedioate + L-Glutamate (R04475, EC 2.6.1.17). Catalysed by acetylornithine/N-succinyldiaminopimelate aminotransferase: Cphy_1951.
- Chloroacetaldehyde <=> Chloroacetic acid. Chloroacetaldehyde + NAD+ + H2O <=> Chloroacetic acid + NADH + H+ (R05286, EC 1.2.1.3). Catalysed by aldehyde dehydrogenase (NAD+): Cphy_0958, Cphy_3041.
- Chloroacetic acid <=> Glycolate. Chloroacetic acid + H2O <=> Glycolate + Hydrochloric acid (R05287, EC 3.8.1.2). Catalysed by 2-haloacid dehalogenase: Cphy_1759, Cphy_3817.
- trans-3-Chloro-2-propene-1-ol <=> trans-3-Chloroallyl aldehyde. trans-3-Chloro-2-propene-1-ol + NAD+ <=> trans-3-Chloroallyl aldehyde + NADH + H+ (R05233, EC 1.1.1.1). Catalysed by acetaldehyde dehydrogenase / alcohol dehydrogenase: Cphy_3925.
- trans-3-Chloroallyl aldehyde <=> trans-3-Chloroacrylic acid. trans-3-Chloroallyl aldehyde + H2O <=> trans-3-Chloroacrylic acid + 2 H+ (R05237, EC 1.2.1.3). Catalysed by aldehyde dehydrogenase (NAD+): Cphy_0958, Cphy_3041.
- cis-3-Chloro-2-propene-1-ol <=> cis-3-Chloroallyl aldehyde. cis-3-Chloro-2-propene-1-ol + NAD+ <=> cis-3-Chloroallyl aldehyde + NADH + H+ (R05234, EC 1.1.1.1). Catalysed by acetaldehyde dehydrogenase / alcohol dehydrogenase: Cphy_3925.
- cis-3-Chloroallyl aldehyde <=> cis-3-Chloroacrylic acid. cis-3-Chloroallyl aldehyde + H2O <=> cis-3-Chloroacrylic acid + 2 H+ (R05238, EC 1.2.1.3). Catalysed by aldehyde dehydrogenase (NAD+): Cphy_0958, Cphy_3041.
- D-Mannonate <=> 2-Dehydro-3-deoxy-D-gluconate. D-Mannonate <=> 2-Dehydro-3-deoxy-D-gluconate + H2O (R05606, EC 4.2.1.8). Catalysed by mannonate dehydratase: Cphy_1061.
- 1-Hydroxymethylnaphthalene <=> 1-Naphthaldehyde. 1-Hydroxymethylnaphthalene + NAD+ <=> 1-Naphthaldehyde + NADH + H+ (R06917, EC 1.1.1.1). Catalysed by acetaldehyde dehydrogenase / alcohol dehydrogenase: Cphy_3925.
- (2-Naphthyl)methanol <=> 2-Naphthaldehyde. (2-Naphthyl)methanol + NAD+ <=> 2-Naphthaldehyde + NADH + H+ (R06927, EC 1.1.1.1). Catalysed by acetaldehyde dehydrogenase / alcohol dehydrogenase: Cphy_3925.

[Other genes on the map]
- Cphy_2738: 4-deoxy-L-threo-5-hexosulose-uronate ketol-isomerase [K01815; EC 5.3.1.17]
- Cphy_3153: RbsD or FucU transport [K02431; EC 5.1.3.29]
- Cphy_3670: Cupin 2 conserved barrel domain protein [K26933; EC 4.2.99.25]

[Modules complete in this genome]
- Pentose phosphate pathway, non-oxidative phase, fructose-6P => ribose-5P (M00007)
- Galacturonate degradation, bacteria, galacturonate => pyruvate + glyceraldehyde-3P (M00631)
- Phosphate acetyltransferase-acetate kinase pathway, acetyl-CoA => acetate (M00579)

[Related pathways]
- Glycolysis / Gluconeogenesis; Citrate cycle (TCA cycle); Pentose phosphate pathway; Fructose and mannose metabolism; Ascorbate and aldarate metabolism; Purine metabolism; Glycine, serine and threonine metabolism; Lysine biosynthesis; Lysine degradation; Tyrosine metabolism; Phenylalanine metabolism; Pyruvate metabolism; Chloroalkane and chloroalkene degradation; Naphthalene degradation; Glyoxylate and dicarboxylate metabolism; Methane metabolism; Carbon fixation by Calvin cycle; Other carbon fixation pathways; Vitamin B6 metabolism; Nicotinate and nicotinamide metabolism; Nitrogen metabolism; Sulfur metabolism
